AGORA2 Leclercia adecarboxylata KY2: Purine catabolism
Organism: Leclercia adecarboxylata KY2
13 reactions and 13 genes.
Reactions are grouped by the subsystem they have in other AGORA2 strains.

1. 5aizc decarboxylase (5AIZCDC), EC 4.1.1.21
   5-amino-1-(5-phospho-D-ribosyl)imidazole-4-carboxylate + H+ → 5-amino-1-(5-phospho-D-ribosyl)imidazole + CO2  (cytoplasm)
   Genes: (RP28_RS22505 and RP28_RS22510) or RP28_RS22510 or RP28_RS22505
   MetaNetX MNXR81638

2. Adenosine Deaminase (ADA), EC 3.5.4.4
   Adenosine + H2O + H+ → Inosine + Ammonium  (cytoplasm)
   Genes: RP28_RS04320
   Rhea 24411; KEGG R01560; MetaNetX MNXR95432

3. Purine-Nucleoside Phosphorylase (Inosine) (PUNP5), EC 2.4.2.1, 2.4.2.15
   Inosine + phosphate ⇌ Hypoxanthine + alpha-D-Ribose 1-phosphate  (cytoplasm)
   Genes: RP28_RS01080 or RP28_RS11135 or RP28_RS06795
   Rhea 27649; KEGG R01863; MetaNetX MNXR103347

4. Purine-Nucleoside Phosphorylase (Deoxyinosine) (PUNP6), EC 2.4.2.1, 2.4.2.4
   Deoxyinosine + phosphate ⇌ 2-Deoxy-D-ribose 1-phosphate + Hypoxanthine  (cytoplasm)
   Genes: RP28_RS01080 or RP28_RS11135 or RP28_RS06795
   Rhea 27753; KEGG R02748; MetaNetX MNXR103348

5. Purine-Nucleoside Phosphorylase (Deoxyadenosine) (PUNP2), EC 2.4.2.1
   2-deoxyadenosine + phosphate ⇌ 2-Deoxy-D-ribose 1-phosphate + Adenine  (cytoplasm)
   Genes: RP28_RS11135 or RP28_RS01080 or RP28_RS06795
   Rhea 27745; KEGG R02557; MetaNetX MNXR103344

6. Purine-Nucleoside Phosphorylase (Deoxyguanosine) (PUNP4), EC 2.4.2.1, 2.4.2.4
   Deoxyguanosine + phosphate ⇌ 2-Deoxy-D-ribose 1-phosphate + Guanine  (cytoplasm)
   Genes: RP28_RS01080 or RP28_RS11135 or RP28_RS06795
   Rhea 27741; KEGG R01969; MetaNetX MNXR103346

7. Guanine Deaminase (GUAD), EC 3.5.4.3
   Guanine + H2O + H+ → Ammonium + Xanthine  (cytoplasm)
   Genes: RP28_RS09080
   Rhea 14668; KEGG R01676; MetaNetX MNXR100464

8. Xanthine phosphoribosyltransferase, reversible (XPPTr), EC 2.4.2.22, 2.4.2.8
   Diphosphate + Xanthosine 5-phosphate ⇌ 5-Phospho-alpha-D-ribose 1-diphosphate + Xanthine  (cytoplasm)
   Genes: RP28_RS10470 or RP28_RS19865
   MetaNetX MNXR70076

9. Xanthine:NAD+ Oxidoreductase (r0502), EC 1.17.1.4
   H2O + NAD+ + Xanthine → H+ + NADH + Urate  (cytoplasm)
   Genes: RP28_RS15690
   MetaNetX MNXR5348

10. urate[c]:oxygen oxidoreductase (URAOX), EC 1.7.3.3
   H2O + O2 + Urate → 5-Hydroxyisourate + Hydrogen peroxide  (cytoplasm)
   Genes: RP28_RS09070
   MetaNetX MNXR7357

11. Purine-Nucleoside Phosphorylase (Guanosine) (PUNP3), EC 2.4.2.1, 2.4.2.15
   Guanosine + phosphate ⇌ Guanine + alpha-D-Ribose 1-phosphate  (cytoplasm)
   Genes: RP28_RS01080 or RP28_RS11135 or RP28_RS06795
   Rhea 13236; KEGG R02147; MetaNetX MNXR103345

12. adenosine hydrolase (ADNUC), EC 3.2.2.8
   Adenosine + H2O → Adenine + D-ribose  (cytoplasm)
   Genes: RP28_RS15900
   MetaNetX MNXR68287

13. 5-Nucleotidase (IMP) (NTD11), EC 3.1.3.5, 3.1.3.99
   H2O + IMP → Inosine + phosphate  (cytoplasm)
   Genes: RP28_RS21640
   Rhea 27721; KEGG R01126; MetaNetX MNXR102030

Genes: RP28_RS22505, RP28_RS22510, RP28_RS04320, RP28_RS15900, RP28_RS09080, RP28_RS21640, RP28_RS11135, RP28_RS01080, RP28_RS06795, RP28_RS09070, RP28_RS10470, RP28_RS19865, RP28_RS15690